A KEGG organism pathway
Organism: Roseibium algicola (Prokaryotes > Bacteria > Alphaproteobacteria > Roseibium) (part 6 of 10)
Derived from the reference map by orthology, which does not show that the pathway is active here.

[Reaction sequence 88 (genes listed for only part of it)]
3) 5-Carboxymethyl-2-hydroxymuconate <=> 5-Carboxy-2-oxohept-3-enedioate (R04379, EC 5.3.3.10). Catalysed by 5-carboxymethyl-2-hydroxymuconate isomerase: B0E33_15595, B0E33_18240.
4) 5-Carboxy-2-oxohept-3-enedioate <=> 2-Hydroxyhepta-2,4-dienedioate. Reaction R04380. No gene is listed for this step.
5) 2-Hydroxyhepta-2,4-dienedioate <=> 2-Oxohept-3-enedioate. Reaction R04134. No gene is listed for this step.

[Reaction sequence 89 (genes listed for only part of it)]
1) Pyruvate <=> (R)-2-Methylmalate. Reaction R07399. No gene is listed for this step.
2) (R)-2-Methylmalate <=> 2-Methylmaleate. (R)-2-Methylmalate <=> 2-Methylmaleate + H2O (R03896, EC 4.2.1.35). Catalysed by 3-isopropylmalate/(R)-2-methylmalate dehydratase large subunit: B0E33_12465; 3-isopropylmalate/(R)-2-methylmalate dehydratase small subunit: B0E33_12860.
3) 2-Methylmaleate <=> D-erythro-3-Methylmalate. 2-Methylmaleate + H2O <=> D-erythro-3-Methylmalate (R03898, EC 4.2.1.35). Catalysed by 3-isopropylmalate/(R)-2-methylmalate dehydratase large subunit: B0E33_12465; 3-isopropylmalate/(R)-2-methylmalate dehydratase small subunit: B0E33_12860.
4) D-erythro-3-Methylmalate <=> 2-Oxobutanoate. 2-Oxobutanoate + CO2 + NADH + H+ <=> D-erythro-3-Methylmalate + NAD+ (R00994, EC 1.1.1.85). Catalysed by 3-isopropylmalate dehydrogenase: B0E33_03920, B0E33_14460.

[Reaction sequence 90 (genes listed for only part of it)]
1) Hydroxyproline <=> cis-4-Hydroxy-D-proline (R03296, EC 5.1.1.8). Catalysed by 4-hydroxyproline epimerase: B0E33_15390.
2) cis-4-Hydroxy-D-proline <=> 1-Pyrroline-4-hydroxy-2-carboxylate. Reaction R11428. No gene is listed for this step.
3) 1-Pyrroline-4-hydroxy-2-carboxylate <=> 2,5-Dioxopentanoate. 1-Pyrroline-4-hydroxy-2-carboxylate + H2O <=> 2,5-Dioxopentanoate + Ammonia (R02280, EC 3.5.4.22). Catalysed by 1-pyrroline-4-hydroxy-2-carboxylate deaminase: B0E33_15385.
4) 2,5-Dioxopentanoate <=> 2-Oxoglutarate. 2,5-Dioxopentanoate + NADP+ + H2O <=> 2-Oxoglutarate + NADPH + H+ (R00264, EC 1.2.1.26, 1.2.1.3). Catalysed by aldehyde dehydrogenase (NAD+): B0E33_02410, B0E33_05500, B0E33_15180, B0E33_23035; 2,5-dioxopentanoate dehydrogenase: B0E33_03980.

[Reaction sequence 91 (genes listed for only part of it)]
1) Ectoine <=> N(alpha)-Acetyl-L-2,4-diaminobutyrate. Ectoine + H2O <=> N(alpha)-Acetyl-L-2,4-diaminobutyrate (R09800, EC 3.5.4.44). Catalysed by ectoine hydrolase: B0E33_26780.
2) N(alpha)-Acetyl-L-2,4-diaminobutyrate <=> L-2,4-Diaminobutanoate. Reaction R09801. No gene is listed for this step.
3) L-2,4-Diaminobutanoate <=> L-Aspartate 4-semialdehyde. Reaction R06977 (B0E33_26805), as in step 3 of reaction sequence 78.
4) L-Aspartate 4-semialdehyde <=> L-Aspartate. L-Aspartate 4-semialdehyde + NAD+ + H2O <=> L-Aspartate + NADH + H+ (R09805, EC 1.2.1.-). Catalysed by aspartate-semialdehyde dehydrogenase: B0E33_26800.

[Reaction sequence 92 (genes listed for only part of it)]
1) S,S-Dimethyl-beta-propiothetin <=> 3-(Methylthio)propanoate. Reaction R10333. No gene is listed for this step.
2) 3-(Methylthio)propanoate <=> 3-(Methylthio)propanoyl-CoA. ATP + 3-(Methylthio)propanoate + CoA <=> AMP + Diphosphate + 3-(Methylthio)propanoyl-CoA (R10820, EC 6.2.1.44). Catalysed by 3-(methylthio)propionyl---CoA ligase: B0E33_10765, B0E33_16210.
3) 3-(Methylthio)propanoyl-CoA <=> 3-(Methylthio)acryloyl-CoA. 3-(Methylthio)propanoyl-CoA + Acceptor <=> 3-(Methylthio)acryloyl-CoA + Reduced acceptor (R11130, EC 1.3.99.41). Catalysed by 3-(methylsulfanyl)propanoyl-CoA dehydrogenase: B0E33_05185, B0E33_05565.
4) 3-(Methylthio)acryloyl-CoA <=> Methanethiol + Acetaldehyde. 3-(Methylthio)acryloyl-CoA + 2 H2O <=> Acetaldehyde + Methanethiol + CoA + CO2 (R10936, EC 4.2.1.155). Catalysed by (methylthio)acryloyl-CoA hydratase: B0E33_17875.

[Reaction sequence 93 (genes listed for only part of it)]
1) 1,6-Anhydro-N-acetyl-beta-muramate <=> N-Acetylmuramic acid 6-phosphate. ATP + 1,6-Anhydro-N-acetyl-beta-muramate + H2O <=> ADP + N-Acetylmuramic acid 6-phosphate (R12755, EC 2.7.1.170). Catalysed by anhydro-N-acetylmuramic acid kinase: B0E33_07475.
2) N-Acetylmuramic acid 6-phosphate <=> N-Acetylmuramate. Reaction R11785. No gene is listed for this step.
3) N-Acetylmuramate <=> N-Acetylmuramic acid alpha-1-phosphate. N-Acetylmuramate + ATP <=> N-Acetylmuramic acid alpha-1-phosphate + ADP (R11024, EC 2.7.1.221). Catalysed by N-acetylmuramate 1-kinase: B0E33_08875.
4) N-Acetylmuramic acid alpha-1-phosphate <=> UDP-N-acetylmuramate. N-Acetylmuramic acid alpha-1-phosphate + UTP <=> UDP-N-acetylmuramate + Diphosphate (R11025, EC 2.7.7.99). Catalysed by N-acetyl-alpha-D-muramate 1-phosphate uridylyltransferase: B0E33_08870.

[Reaction sequence 94 (genes listed for only part of it)]
1) Dimethylallyl diphosphate + Isopentenyl diphosphate <=> Geranyl diphosphate. Dimethylallyl diphosphate + Isopentenyl diphosphate <=> Diphosphate + Geranyl diphosphate (R01658, EC 2.5.1.1). Catalysed by farnesyl diphosphate synthase: B0E33_12975.
2) Geranyl diphosphate + Isopentenyl diphosphate <=> trans,trans-Farnesyl diphosphate. Geranyl diphosphate + Isopentenyl diphosphate <=> Diphosphate + trans,trans-Farnesyl diphosphate (R02003, EC 2.5.1.10). Catalysed by farnesyl diphosphate synthase: B0E33_12975.
3) trans,trans-Farnesyl diphosphate + Isopentenyl diphosphate <=> Geranylgeranyl diphosphate. Reaction R02061. No gene is listed for this step.

[Reaction sequence 95 (genes listed for only part of it)]
1) L-Methionine <=> S-Adenosyl-L-methionine. Orthophosphate + Diphosphate + S-Adenosyl-L-methionine <=> ATP + L-Methionine + H2O (R00177, EC 2.5.1.6). Catalysed by S-adenosylmethionine synthetase: B0E33_09555, B0E33_20170.
2) S-Adenosyl-L-methionine <=> S-Adenosyl-L-homocysteine. Reaction R04858. No gene is listed for this step.
3) S-Adenosyl-L-homocysteine <=> L-Homocysteine. S-Adenosyl-L-homocysteine + H2O <=> Adenosine + L-Homocysteine (R00192, EC 3.13.2.1). Catalysed by adenosylhomocysteinase: B0E33_08885, B0E33_09140.
4) L-Serine + L-Homocysteine <=> L-Cystathionine. Reaction R01290. No gene is listed for this step.

[Reaction sequence 96 (genes listed for only part of it)]
1) L-Tyrosine <=> 3,4-Dihydroxy-L-phenylalanine. L-Tyrosine + Oxygen <=> 3,4-Dihydroxy-L-phenylalanine + H2O (R00731, EC 1.14.18.1). Catalysed by tyrosinase: B0E33_25240.
2) 3,4-Dihydroxy-L-phenylalanine <=> Dopamine. 3,4-Dihydroxy-L-phenylalanine <=> Dopamine + CO2 (R02080, EC 4.1.1.28). Catalysed by aromatic-L-amino-acid/L-tryptophan decarboxylase: B0E33_18220.
3) Dopamine <=> L-Noradrenaline. Reaction R02535. No gene is listed for this step.
4) L-Noradrenaline <=> L-Adrenaline. Reaction R02533. No gene is listed for this step.

[Reaction sequence 97 (genes listed for only part of it)]
1) D-Galactose <=> alpha-D-Galactose (R10619, EC 5.1.3.3). Catalysed by aldose 1-epimerase: B0E33_07665, B0E33_07875.
2) alpha-D-Galactose <=> alpha-D-Galactose 1-phosphate. Reaction R01092. No gene is listed for this step.
3) alpha-D-Galactose 1-phosphate + UDP-glucose <=> UDP-alpha-D-galactose + D-Glucose 1-phosphate. Reaction R00955. No gene is listed for this step.
4) UDP-alpha-D-galactose <=> UDP-glucose. UDP-glucose <=> UDP-alpha-D-galactose (R00291, EC 5.1.3.2). Catalysed by UDP-glucose 4-epimerase: B0E33_13725, B0E33_17810, B0E33_18480.

[Reaction sequence 98 (genes listed for only part of it)]
1) Catechol <=> cis,cis-Muconate. Catechol + Oxygen <=> cis,cis-Muconate (R00817, EC 1.13.11.1). Catalysed by catechol 1,2-dioxygenase: B0E33_15525.
2) cis,cis-Muconate <=> (S)-5-Oxo-2,5-dihydrofuran-2-acetate. Reaction R06989. No gene is listed for this step.
3) (S)-5-Oxo-2,5-dihydrofuran-2-acetate <=> 2-Oxo-2,3-dihydrofuran-5-acetate. Reaction R06990. No gene is listed for this step.
4) 2-Oxo-2,3-dihydrofuran-5-acetate <=> 3-Oxoadipate. 2-Oxo-2,3-dihydrofuran-5-acetate + H2O <=> 3-Oxoadipate (R02991, EC 3.1.1.24). Catalysed by 3-oxoadipate enol-lactonase: B0E33_11180.

[Reaction sequence 99 (genes listed for only part of it)]
1) UDP-N-acetyl-alpha-D-glucosamine <=> UDP-N-acetyl-2-amino-2-deoxy-D-glucuronate. UDP-N-acetyl-alpha-D-glucosamine + 2 NAD+ + H2O <=> UDP-N-acetyl-2-amino-2-deoxy-D-glucuronate + 2 NADH + 2 H+ (R00421, EC 1.1.1.136). Catalysed by UDP-N-acetyl-D-glucosamine/UDP-N-acetyl-D-galactosamine dehydrogenase: B0E33_26625.
2) UDP-N-acetyl-2-amino-2-deoxy-D-glucuronate <=> UDP-N-acetyl-D-galactosaminuronic acid. Reaction R08706. No gene is listed for this step.
3) From the substrate of step 1: UDP-N-acetyl-alpha-D-glucosamine <=> UDP-N-acetyl-D-galactosamine. Reaction R00418. No gene is listed for this step.
4) UDP-N-acetyl-D-galactosamine <=> UDP-N-acetyl-D-galactosaminuronic acid. UDP-N-acetyl-D-galactosamine + 2 NAD+ + H2O <=> UDP-N-acetyl-D-galactosaminuronic acid + 2 NADH + 2 H+ (R06894, EC 1.1.1.-). Catalysed by UDP-N-acetyl-D-glucosamine/UDP-N-acetyl-D-galactosamine dehydrogenase: B0E33_26625.

[Further reactions]
- Delta7-Avenasterol <=> 5-Dehydroavenasterol. Delta7-Avenasterol + 2 Ferrocytochrome b5 + Oxygen + 2 H+ <=> 5-Dehydroavenasterol + 2 Ferricytochrome b5 + 2 H2O (R07486, EC 1.14.19.20). Catalysed by Delta7-sterol 5-desaturase: B0E33_24755.
- Episterol <=> 5-Dehydroepisterol. Episterol + 2 Ferrocytochrome b5 + Oxygen + 2 H+ <=> 5-Dehydroepisterol + 2 Ferricytochrome b5 + 2 H2O (R07491, EC 1.14.19.20). Catalysed by Delta7-sterol 5-desaturase: B0E33_24755.
- Lathosterol <=> 7-Dehydrocholesterol. Lathosterol + 2 Ferrocytochrome b5 + Oxygen + 2 H+ <=> 7-Dehydrocholesterol + 2 Ferricytochrome b5 + 2 H2O (R07215, EC 1.14.19.20). Catalysed by Delta7-sterol 5-desaturase: B0E33_24755.
- 2-Hydroxymuconate <=> gamma-Oxalocrotonate (R03966, EC 5.3.2.6). Catalysed by 4-oxalocrotonate tautomerase: B0E33_06250, B0E33_19735.
- 2-Hydroxy-5-methyl-cis,cis-muconate <=> 2-Oxo-5-methyl-cis-muconate (R05389, EC 5.3.2.6). Catalysed by 4-oxalocrotonate tautomerase: B0E33_06250, B0E33_19735.
- Pyruvate <=> Oxaloacetate. ATP + Pyruvate + HCO3- <=> ADP + Orthophosphate + Oxaloacetate (R00344, EC 6.4.1.1). Catalysed by pyruvate carboxylase: B0E33_13165.
- 2-Oxoglutarate <=> L-Glutamate. L-Glutamate + NADP+ + H2O <=> 2-Oxoglutarate + Ammonia + NADPH + H+ (R00248, EC 1.4.1.13). Catalysed by glutamate synthase (NADPH) large chain: B0E33_16025; glutamate synthase (NADPH) small chain: gltD (B0E33_16020).
- 5-Methylthio-D-ribose <=> S-Methyl-5-thio-D-ribose 1-phosphate. ATP + 5-Methylthio-D-ribose <=> ADP + S-Methyl-5-thio-D-ribose 1-phosphate (R04143, EC 2.7.1.100). Catalysed by 5-methylthioribose kinase: B0E33_14295.
- 5'-Methylthioadenosine <=> S-Methyl-5-thio-D-ribose 1-phosphate. 5'-Methylthioadenosine + Orthophosphate <=> Adenine + S-Methyl-5-thio-D-ribose 1-phosphate (R01402, EC 2.4.2.28). Catalysed by 5'-methylthioadenosine phosphorylase: B0E33_19310; purine-nucleoside/S-methyl-5'-thioadenosine phosphorylase / adenosine deaminase: B0E33_19470.
- S-Methyl-5-thio-D-ribose 1-phosphate <=> S-Methyl-5-thio-D-ribulose 1-phosphate (R04420, EC 5.3.1.23). Catalysed by methylthioribose-1-phosphate isomerase: B0E33_14290, B0E33_19175.
- Geranylgeranyl diphosphate <=> Prephytoene diphosphate. 2 Geranylgeranyl diphosphate <=> Diphosphate + Prephytoene diphosphate (R02065, EC 2.5.1.32). Catalysed by 15-cis-phytoene synthase: B0E33_26925.
- Prephytoene diphosphate <=> 15-cis-Phytoene. Prephytoene diphosphate <=> Diphosphate + 15-cis-Phytoene (R04218, EC 2.5.1.32). Catalysed by 15-cis-phytoene synthase: B0E33_26925.
- trans-Anhydromevalonate 5-phosphate <=> Isopentenyl phosphate. trans-Anhydromevalonate 5-phosphate <=> Isopentenyl phosphate + CO2 (R12895, EC 4.1.1.126). Catalysed by flavin prenyltransferase: B0E33_29480.
- Phosphoenolpyruvate <=> Pyruvate. ATP + Pyruvate <=> ADP + Phosphoenolpyruvate (R00200, EC 2.7.1.40). Catalysed by pyruvate kinase: B0E33_16105.
- (5S,6S)-6-Amino-5-hydroxycyclohexa-1,3-diene-1-carboxylate <=> (1R,6S)-6-Amino-5-oxocyclohex-2-ene-1-carboxylate (R09707, EC 5.3.3.17). Catalysed by trans-2,3-dihydro-3-hydroxyanthranilate isomerase: B0E33_04200, B0E33_21490.
- 5-Oxopentanoate <=> Glutarate. 5-Oxopentanoate + NAD+ + H2O <=> Glutarate + NADH + H+ (R02401, EC 1.2.1.20). Catalysed by succinate-semialdehyde dehydrogenase / glutarate-semialdehyde dehydrogenase: B0E33_04835, gabD, B0E33_20665.
- Glutarate <=> Glutaryl-CoA. Glutarate + Succinyl-CoA <=> Glutaryl-CoA + Succinate (R13035, EC 2.8.3.-). Catalysed by glutaryl-CoA transferase: B0E33_03000, B0E33_08325.
- Glutaryl-CoA <=> Crotonoyl-CoA. Glutaryl-CoA + Electron-transferring flavoprotein <=> Crotonoyl-CoA + Reduced electron-transferring flavoprotein + CO2 (R02488, EC 1.3.8.6). Catalysed by glutaryl-CoA dehydrogenase: B0E33_10840.
- Chorismate <=> Isochorismate (R01717, EC 5.4.4.2). Catalysed by isochorismate synthase: B0E33_28975.
- D-Lysine <=> 6-Amino-2-oxohexanoate (R13034). Catalysed by D-lysine oxidase: B0E33_23225.
- 2-Phosphoglycolate <=> Glycolate. 2-Phosphoglycolate + H2O <=> Glycolate + Orthophosphate (R01334, EC 3.1.3.18). Catalysed by phosphoglycolate phosphatase: B0E33_01010, B0E33_02645, B0E33_22850, B0E33_24790, B0E33_24860.
- Glycolate + Oxygen <=> Glyoxylate + Hydrogen peroxide (R00475, EC 1.1.3.15). Catalysed by glycolate dehydrogenase FAD-linked subunit: B0E33_06800; glycolate dehydrogenase FAD-binding subunit: B0E33_06795; glycolate dehydrogenase iron-sulfur subunit: B0E33_06780.
- Glyoxylate + L-Glutamate <=> 2-Oxoglutarate + Glycine. Glycine + 2-Oxoglutarate <=> Glyoxylate + L-Glutamate (R00372, EC 2.6.1.44). Catalysed by alanine-glyoxylate transaminase / serine-glyoxylate transaminase / serine-pyruvate transaminase: B0E33_07030, B0E33_10855.
- Glyoxylate <=> Glycine. L-Alanine + Glyoxylate <=> Pyruvate + Glycine (R00369, EC 2.6.1.44). Catalysed by alanine-glyoxylate transaminase / serine-glyoxylate transaminase / serine-pyruvate transaminase: B0E33_07030, B0E33_10855.
- Hydroxypyruvate <=> D-Glycerate. D-Glycerate + NADP+ <=> Hydroxypyruvate + NADPH + H+ (R01392, EC 1.1.1.79, 1.1.1.81). Catalysed by glyoxylate/hydroxypyruvate reductase: B0E33_16785.
- D-Ribulose 1-phosphate <=> Glycerone phosphate. D-Ribulose 1-phosphate <=> Glycerone phosphate + Glycolaldehyde (R12696, EC 4.1.2.17). Catalysed by L-fuculose-phosphate aldolase: B0E33_14280.
- Demethylmenaquinol <=> Menaquinol. Demethylmenaquinol + S-Adenosyl-L-methionine <=> Menaquinol + S-Adenosyl-L-homocysteine (R09736, EC 2.1.1.163). Catalysed by demethylmenaquinone methyltransferase / 2-methoxy-6-polyprenyl-1,4-benzoquinol methylase: B0E33_09685.
- 2-Polyprenyl-6-methoxyphenol <=> 2-Methoxy-6-all-trans-polyprenyl-1,4-benzoquinol. 2-Polyprenyl-6-methoxyphenol + Oxygen <=> 2-Methoxy-6-all-trans-polyprenyl-1,4-benzoquinol + H2O (R12658, EC 1.14.13.-). Catalysed by 2-octaprenyl-6-methoxyphenol hydroxylase: B0E33_12575, B0E33_26555.
- D-Xylulose <=> D-Xylulose 5-phosphate. ATP + D-Xylulose <=> ADP + D-Xylulose 5-phosphate (R01639, EC 2.7.1.17). Catalysed by xylulokinase: B0E33_10925, B0E33_28615.
- trans-Cinnamate <=> cis-3-(3-Carboxyethenyl)-3,5-cyclohexadiene-1,2-diol. trans-Cinnamate + Oxygen + NADH + H+ <=> cis-3-(3-Carboxyethenyl)-3,5-cyclohexadiene-1,2-diol + NAD+ (R06783, EC 1.14.12.19). Catalysed by 3-phenylpropionate/trans-cinnamate dioxygenase ferredoxin reductase component: B0E33_14835.
- trans-3-Hydroxycinnamate <=> trans-2,3-Dihydroxycinnamate. trans-3-Hydroxycinnamate + Oxygen + NADH + H+ <=> trans-2,3-Dihydroxycinnamate + H2O + NAD+ (R06787, EC 1.14.13.127). Catalysed by 3-(3-hydroxy-phenyl)propionate hydroxylase: B0E33_02925, B0E33_03505, B0E33_05810.
- (GlcNAc)4 (Man)3 (Asn)1 <=> (GlcNAc)5 (Man)3 (Asn)1. UDP-N-acetyl-D-glucosamine + G00015 <=> UDP + G00019 (R05986, EC 2.4.1.144). Catalysed by beta-1,4-mannosyl-glycoprotein beta-1,4-N-acetylglucosaminyltransferase: B0E33_23260.
- (GlcA)2 (GlcN)1 (GlcNAc)1 (S)3 <=> (GlcA)2 (GlcN)1 (GlcNAc)1 (S)2. G13036 + H2O <=> G13037 + Sulfate (R07814, EC 3.10.1.1). Catalysed by N-sulfoglucosamine sulfohydrolase: B0E33_18735.
- (GlcA)2 (GlcNAc)1 (S)1 <=> (GlcA)1 (GlcNAc)1 (S)1. G13040 + H2O <=> G09660 + D-Glucuronate (R07818, EC 3.2.1.31). Catalysed by beta-glucuronidase: B0E33_15445.
- Coproporphyrin III <=> Fe-coproporphyrin III. Fe-coproporphyrin III + 2 H+ <=> Coproporphyrin III + Fe2+ (R11329, EC 4.99.1.9). Catalysed by protoporphyrin/coproporphyrin ferrochelatase: B0E33_15975.
- L-Galactose <=> L-Galactono-1,4-lactone. L-Galactose + NAD+ <=> L-Galactono-1,4-lactone + NADH + H+ (R07675, EC 1.1.1.122). Catalysed by D-threo-aldose 1-dehydrogenase: B0E33_02515, B0E33_29210.
- Oxaloacetate <=> L-Aspartate. L-Aspartate + 2-Oxoglutarate <=> Oxaloacetate + L-Glutamate (R00355, EC 2.6.1.1). Catalysed by aspartate aminotransferase: B0E33_20005.
- Glycine <=> 5-Aminolevulinate. Succinyl-CoA + Glycine <=> 5-Aminolevulinate + CoA + CO2 (R00830, EC 2.3.1.37). Catalysed by 5-aminolevulinate synthase: B0E33_17135, B0E33_29305.
- Sirohydrochlorin <=> Siroheme. Siroheme + 2 H+ <=> Fe2+ + Sirohydrochlorin (R02864, EC 4.99.1.4). Catalysed by uroporphyrin-III C-methyltransferase / precorrin-2 dehydrogenase / sirohydrochlorin ferrochelatase: B0E33_07310, B0E33_24385.
- N-Acetyl-L-citrulline <=> L-Citrulline. N-Acetyl-L-citrulline + H2O <=> Acetate + L-Citrulline (R09107, EC 3.5.1.16). Catalysed by acetylornithine deacetylase: B0E33_04950, B0E33_11605, B0E33_20965, B0E33_26775.
- Anthraniloyl-CoA <=> 2-Methylquinolin-4-ol. Anthraniloyl-CoA + 2 Malonyl-CoA <=> 2-Methylquinolin-4-ol + 3 CO2 + 3 CoA (R12049, EC 2.3.1.-). Catalysed by acyl carrier protein: B0E33_00660.
- Indoleglycerol phosphate <=> Indole. Indoleglycerol phosphate <=> Indole + D-Glyceraldehyde 3-phosphate (R02340, EC 4.2.1.20). Catalysed by tryptophan synthase alpha chain: B0E33_12200; tryptophan synthase beta chain: B0E33_12220.
- Acetate <=> Acetyl phosphate. ATP + Acetate <=> ADP + Acetyl phosphate (R00315, EC 2.7.2.1). Catalysed by acetate kinase: B0E33_07855.
- Acetate <=> Acetyl-CoA. ATP + Acetate + CoA <=> AMP + Diphosphate + Acetyl-CoA (R00235, EC 6.2.1.1). Catalysed by acetyl-CoA synthetase: B0E33_09805, B0E33_12485, B0E33_14000, B0E33_14570.
- 5,10-Methylenetetrahydrofolate <=> 5-Methyltetrahydrofolate. 5-Methyltetrahydrofolate + NAD+ <=> 5,10-Methylenetetrahydrofolate + NADH + H+ (R07168, EC 1.5.1.54). Catalysed by methylenetetrahydrofolate reductase (NADH): B0E33_01170, B0E33_23285.
- L-4-Hydroxyphenylglycine + L-Arginine + L-Serine <=> Nocardicin G. 5 ATP + 3 L-4-Hydroxyphenylglycine + L-Arginine + L-Serine + H2O <=> 5 AMP + 5 Diphosphate + Nocardicin G + L-4-Hydroxyphenylglycyl-L-arginine (R10880). Catalysed by MbtH protein: B0E33_28315.
- Thiamin monophosphate <=> Thiamine. Thiamin monophosphate + H2O <=> Thiamine + Orthophosphate (R02135, EC 3.1.3.1). Catalysed by alkaline phosphatase: B0E33_16900.
- L-Tryptophan <=> Tryptamine. L-Tryptophan <=> Tryptamine + CO2 (R00685, EC 4.1.1.105, 4.1.1.28). Catalysed by aromatic-L-amino-acid/L-tryptophan decarboxylase: B0E33_18220.
- 2-trans,6-trans-Farnesal <=> Farnesoic acid. 2-trans,6-trans-Farnesal + NAD+ + H2O <=> Farnesoic acid + NADH + H+ (R08146, EC 1.2.1.3). Catalysed by aldehyde dehydrogenase (NAD+): B0E33_02410, B0E33_05500, B0E33_15180, B0E33_23035.
- (S)-Malate <=> Glyoxylate. (S)-Malate + CoA <=> Acetyl-CoA + H2O + Glyoxylate (R00472, EC 2.3.3.9). Catalysed by malate synthase: B0E33_05515.
- 5-Hydroxyisourate <=> 5-Hydroxy-2-oxo-4-ureido-2,5-dihydro-1H-imidazole-5-carboxylate. 5-Hydroxyisourate + H2O <=> 5-Hydroxy-2-oxo-4-ureido-2,5-dihydro-1H-imidazole-5-carboxylate (R06601, EC 3.5.2.17). Catalysed by 5-hydroxyisourate hydrolase: B0E33_06990.
- (S)-Allantoin <=> Allantoate. (S)-Allantoin + H2O <=> Allantoate (R02425, EC 3.5.2.5). Catalysed by allantoinase: B0E33_06995.
- Maleic acid <=> Fumarate (R01087, EC 5.2.1.1). Catalysed by maleate isomerase: B0E33_14395.
- L-Threonine <=> 2-Oxobutanoate. L-Threonine <=> 2-Oxobutanoate + Ammonia (R00996, EC 4.3.1.19). Catalysed by threonine dehydratase: B0E33_01850, B0E33_06835, B0E33_18665, B0E33_21985, B0E33_26785.
- (Gal)1 (GlcNAc)2 (S)1 <=> (Gal)1 (GlcNAc)1 (S)1. G13074 + H2O <=> G01391 + N-Acetyl-D-glucosamine (R07809, EC 3.2.1.52). Catalysed by hexosaminidase: B0E33_27315.
- (Gal)1 (GlcNAc)2 (S)2 <=> (Gal)1 (GlcNAc)1 (S)1. G13073 + H2O <=> G01391 + N-Acetyl-D-glucosamine 6-sulfate (R07810, EC 3.2.1.52). Catalysed by hexosaminidase: B0E33_27315.
- 7,8-Dihydroneopterin 3'-triphosphate <=> 6-Pyruvoyltetrahydropterin. 7,8-Dihydroneopterin 3'-triphosphate <=> 6-Pyruvoyltetrahydropterin + Triphosphate (R04286, EC 4.2.3.12). Catalysed by 6-pyruvoyltetrahydropterin/6-carboxytetrahydropterin synthase: B0E33_13825.
- L-Serine <=> O-Acetyl-L-serine. L-Serine + Acetyl-CoA <=> O-Acetyl-L-serine + CoA (R00586, EC 2.3.1.30). Catalysed by serine O-acetyltransferase: B0E33_24110.
- N-Acetyl-D-mannosamine 6-phosphate <=> N-Acetylneuraminate 9-phosphate. N-Acetylneuraminate 9-phosphate + Orthophosphate <=> N-Acetyl-D-mannosamine 6-phosphate + Phosphoenolpyruvate + H2O (R04435, EC 2.5.1.56). Catalysed by N-acetylneuraminate synthase: B0E33_01050.
- L-Tyrosine <=> Tyramine. L-Tyrosine <=> Tyramine + CO2 (R00736, EC 4.1.1.28). Catalysed by aromatic-L-amino-acid/L-tryptophan decarboxylase: B0E33_18220.
- Ammonia <=> L-Glutamine. ATP + L-Glutamate + Ammonia <=> ADP + Orthophosphate + L-Glutamine (R00253, EC 6.3.1.2). Catalysed by glutamine synthetase: B0E33_07230, B0E33_07240, B0E33_17415, B0E33_25390.
- (2R)-3-Sulfolactate <=> 3-Sulfopyruvate. (2R)-3-Sulfolactate + NAD+ <=> 3-Sulfopyruvate + NADH + H+ (R07136, EC 1.1.1.37). Catalysed by malate dehydrogenase: B0E33_09070.
- 3-Oxopropanoate <=> Acetyl-CoA. 3-Oxopropanoate + CoA + NAD+ <=> Acetyl-CoA + CO2 + NADH + H+ (R00705, EC 1.2.1.18, 1.2.1.27). Catalysed by malonate-semialdehyde dehydrogenase (acetylating) / methylmalonate-semialdehyde dehydrogenase: B0E33_28420.
- 3-Oxopropanoate <=> Acetyl-CoA. 3-Oxopropanoate + CoA + NADP+ <=> Acetyl-CoA + CO2 + NADPH + H+ (R00706, EC 1.2.1.18). Catalysed by malonate-semialdehyde dehydrogenase (acetylating) / methylmalonate-semialdehyde dehydrogenase: B0E33_28420.
- O-Phospho-L-homoserine <=> L-Threonine. O-Phospho-L-homoserine + H2O <=> L-Threonine + Orthophosphate (R01466, EC 4.2.3.1). Catalysed by threonine synthase: B0E33_06360, B0E33_18580.
- Reduced FMN <=> FMN. Reduced FMN + NAD+ <=> FMN + NADH + H+ (R05705, EC 1.5.1.42). Catalysed by sulfoquinovose monooxygenase component: B0E33_02100.
- Trimethylamine <=> 2-(Methylthio)ethanesulfonate. Trimethylamine + Coenzyme M <=> 2-(Methylthio)ethanesulfonate + Dimethylamine (R09124, EC 2.1.1.250). Catalysed by trimethylamine---corrinoid protein Co-methyltransferase: B0E33_10505, B0E33_16740, B0E33_27975.
- Acetoacetate <=> (R)-3-Hydroxybutanoate. (R)-3-Hydroxybutanoate + NAD+ <=> Acetoacetate + NADH + H+ (R01361, EC 1.1.1.30). Catalysed by 3-hydroxybutyrate dehydrogenase: B0E33_13865, B0E33_22475.
- Uracil <=> (Z)-3-Ureidoacrylate peracid. Uracil + Reduced FMN + Oxygen <=> (Z)-3-Ureidoacrylate peracid + FMN (R09936, EC 1.14.99.46). Catalysed by flavin reductase: B0E33_23890.
- 3-Aminopropanal <=> beta-Alanine. 3-Aminopropanal + NAD+ + H2O <=> beta-Alanine + NADH + H+ (R00904, EC 1.2.1.3). Catalysed by aldehyde dehydrogenase (NAD+): B0E33_02410, B0E33_05500, B0E33_15180, B0E33_23035.
- L-Histidine <=> Hercynine. L-Histidine + 3 S-Adenosyl-L-methionine + H+ <=> Hercynine + 3 S-Adenosyl-L-homocysteine (R01169, EC 2.1.1.44). Catalysed by L-histidine Nalpha-methyltransferase: B0E33_02160.
- UDP-2-acetamido-2-deoxy-alpha-D-ribo-hex-3-uluronate <=> UDP-2-acetamido-3-amino-2,3-dideoxy-alpha-D-glucuronate. UDP-2-acetamido-2-deoxy-alpha-D-ribo-hex-3-uluronate + L-Glutamate <=> UDP-2-acetamido-3-amino-2,3-dideoxy-alpha-D-glucuronate + 2-Oxoglutarate (R10141, EC 2.6.1.98). Catalysed by UDP-2-acetamido-2-deoxy-ribo-hexuluronate aminotransferase: B0E33_17795.
- S,S-Dimethyl-beta-propiothetin <=> Dimethyl sulfide + Acrylic acid (R02574, EC 4.4.1.3). Catalysed by dimethylpropiothetin dethiomethylase: B0E33_20265.
- 1D-myo-Inositol 3-phosphate <=> myo-Inositol. 1D-myo-Inositol 3-phosphate + H2O <=> myo-Inositol + Orthophosphate (R01187, EC 3.1.3.25). Catalysed by myo-inositol-1(or 4)-monophosphatase: B0E33_00735, B0E33_06465, B0E33_14630, B0E33_16295.
- Glycerone <=> Glycerone phosphate. ATP + Glycerone <=> ADP + Glycerone phosphate (R01011, EC 2.7.1.29). Catalysed by glycerone kinase: B0E33_17850.
- Agmatine <=> Putrescine. Agmatine + H2O <=> Putrescine + Urea (R01157, EC 3.5.3.11). Catalysed by agmatinase: B0E33_11835, B0E33_19330, B0E33_26470, B0E33_27905.
- N4-Acetylaminobutanal <=> 4-Acetamidobutanoate. N4-Acetylaminobutanal + NAD+ + H2O <=> 4-Acetamidobutanoate + NADH + H+ (R05050, EC 1.2.1.3). Catalysed by aldehyde dehydrogenase (NAD+): B0E33_02410, B0E33_05500, B0E33_15180, B0E33_23035.
- 5-Hydroxy-L-tryptophan <=> Serotonin. 5-Hydroxy-L-tryptophan <=> Serotonin + CO2 (R02701, EC 4.1.1.28). Catalysed by aromatic-L-amino-acid/L-tryptophan decarboxylase: B0E33_18220.
- 6-Phospho-D-gluconate <=> 2-Dehydro-3-deoxy-6-phospho-D-gluconate. 6-Phospho-D-gluconate <=> 2-Dehydro-3-deoxy-6-phospho-D-gluconate + H2O (R02036, EC 4.2.1.12). Catalysed by phosphogluconate dehydratase: B0E33_21840.
- 1-Acyl-sn-glycerol 3-phosphate <=> Phosphatidate. Phosphatidate + CoA <=> 1-Acyl-sn-glycerol 3-phosphate + Acyl-CoA (R02241, EC 2.3.1.51). Catalysed by 1-acyl-sn-glycerol-3-phosphate acyltransferase: B0E33_12710.
- (S)-1-Pyrroline-5-carboxylate <=> L-Proline. L-Proline + NAD+ <=> (S)-1-Pyrroline-5-carboxylate + NADH + H+ (R01248, EC 1.5.1.2). Catalysed by pyrroline-5-carboxylate reductase: B0E33_05260, B0E33_15415, B0E33_19495.
- dTDP-4-oxo-6-deoxy-D-glucose <=> dTDP-4-amino-4,6-dideoxy-D-galactose. dTDP-4-amino-4,6-dideoxy-D-galactose + 2-Oxoglutarate <=> dTDP-4-oxo-6-deoxy-D-glucose + L-Glutamate (R04438, EC 2.6.1.59). Catalysed by dTDP-4-amino-4,6-dideoxygalactose transaminase: B0E33_19850.
- Prephenate <=> 3-(4-Hydroxyphenyl)pyruvate. Prephenate + NAD+ <=> 3-(4-Hydroxyphenyl)pyruvate + CO2 + NADH + H+ (R01728, EC 1.3.1.12). Catalysed by cyclohexadieny/prephenate dehydrogenase: B0E33_12970.
- L-Arogenate <=> L-Tyrosine. L-Arogenate + NAD+ <=> L-Tyrosine + CO2 + NADH + H+ (R00732, EC 1.3.1.43). Catalysed by cyclohexadieny/prephenate dehydrogenase: B0E33_12970.
- Siroheme <=> 12,18-Didecarboxysiroheme. Siroheme <=> 12,18-Didecarboxysiroheme + 2 CO2 (R12000, EC 4.1.1.111). Catalysed by siroheme decarboxylase: B0E33_29370, B0E33_29375, B0E33_29380.
- L-Ornithine <=> D-Ornithine (R00672, EC 5.1.1.12). Catalysed by ornithine racemase: B0E33_20560.
- L-Arogenate <=> L-Phenylalanine. L-Arogenate <=> L-Phenylalanine + H2O + CO2 (R00691, EC 4.2.1.51). Catalysed by prephenate dehydratase: B0E33_09300; chorismate mutase / prephenate dehydratase: B0E33_12960.
- N-Acetyl-D-mannosamine <=> N-Acetylneuraminate. N-Acetylneuraminate + Orthophosphate <=> N-Acetyl-D-mannosamine + Phosphoenolpyruvate + H2O (R01804, EC 2.5.1.56). Catalysed by N-acetylneuraminate synthase: B0E33_01050.
- UDP-glucose <=> UDP-6-sulfoquinovose. UDP-glucose + Sulfite <=> UDP-6-sulfoquinovose + H2O (R05775, EC 3.13.1.1). Catalysed by UDP-sulfoquinovose synthase: B0E33_24880.
- 6-Dehydro-D-glucose <=> D-Glucose. D-Glucose + NADP+ <=> 6-Dehydro-D-glucose + NADPH + H+ (R12997, EC 1.1.1.432). Catalysed by 6-dehydroglucose reductase: B0E33_02095.
- D-Glucose 1-phosphate <=> D-Glucose 6-phosphate (R08639, EC 5.4.2.2). Catalysed by phosphomannomutase / phosphoglucomutase: B0E33_07880.
- D-Arginine <=> 5-Guanidino-2-oxopentanoate. D-Arginine + Acceptor + H2O <=> 5-Guanidino-2-oxopentanoate + Ammonia + Reduced acceptor (R11018, EC 1.4.99.6). Catalysed by D-arginine dehydrogenase: B0E33_05825, B0E33_11885.
- Hexadecanoic acid <=> Palmitoyl-CoA. ATP + Hexadecanoic acid + CoA <=> AMP + Palmitoyl-CoA + Diphosphate (R01280, EC 6.2.1.3). Catalysed by long-chain-fatty-acid---CoA ligase: B0E33_15940, B0E33_21885, B0E33_22470.

Name of this pathway: Metabolic pathways - Roseibium algicola
KEGG pathway lagg01100
